One subsystem of model_modified (SysBioChalmers/EnzymeConstrained_humanModels), a genome-scale metabolic model of Homo sapiens: 59 reactions and 18 genes.

reaction | equation | compartment | EC | gene rule | PMID
HMR_7335 | CMP-N-acetylneuraminate + l2fn2m2masn => CMP + H+ + keratan sulfate I biosynthesis, precursor 1 | Golgi apparatus | 2.4.99.6 | ST3GAL4 or ST3GAL3 | -
HMR_7336 | keratan sulfate I biosynthesis, precursor 1 + UDP-N-acetylglucosamine => H+ + keratan sulfate I biosynthesis, precursor 2 + UDP | Golgi apparatus | - | B3GNT7 or B3GNT2 or B4GAT1 or QTGAL or B3GNT4 or B3GNT3 | -
HMR_7337 | keratan sulfate I biosynthesis, precursor 2 + UDP-galactose => H+ + keratan sulfate I biosynthesis, precursor 3 + UDP | Golgi apparatus | - | B4GALT1 or B4GALT2 or B4GALT5 or B4GALT3 | -
HMR_7338 | keratan sulfate I biosynthesis, precursor 3 + UDP-N-acetylglucosamine => H+ + keratan sulfate I biosynthesis, precursor 4 + UDP | Golgi apparatus | - | B3GNT7 or B3GNT2 or B4GAT1 or QTGAL or B3GNT4 or B3GNT3 | -
HMR_7339 | keratan sulfate I biosynthesis, precursor 4 + PAPS => H+ + keratan sulfate I biosynthesis, precursor 5 + PAP | Golgi apparatus | 2.8.2.- | CHST2 | -
HMR_7340 | keratan sulfate I biosynthesis, precursor 5 + UDP-galactose => H+ + keratan sulfate I biosynthesis, precursor 6 + UDP | Golgi apparatus | - | B4GALT1 or B4GALT2 or B4GALT5 or B4GALT3 | -
HMR_7341 | keratan sulfate I biosynthesis, precursor 6 + UDP-N-acetylglucosamine => H+ + keratan sulfate I biosynthesis, precursor 7 + UDP | Golgi apparatus | - | B3GNT7 or B3GNT2 or B4GAT1 or QTGAL or B3GNT4 or B3GNT3 | -
HMR_7342 | keratan sulfate I biosynthesis, precursor 7 + PAPS => H+ + keratan sulfate I biosynthesis, precursor 8 + PAP | Golgi apparatus | 2.8.2.- | CHST2 | -
HMR_7343 | keratan sulfate I biosynthesis, precursor 8 + UDP-galactose => H+ + keratan sulfate I biosynthesis, precursor 9 + UDP | Golgi apparatus | - | B4GALT1 or B4GALT2 or B4GALT5 or B4GALT3 | -
HMR_7344 | keratan sulfate I biosynthesis, precursor 9 + UDP-N-acetylglucosamine => H+ + keratan sulfate I biosynthesis, precursor 10 + UDP | Golgi apparatus | - | B3GNT7 or B3GNT2 or B4GAT1 or QTGAL or B3GNT4 or B3GNT3 | -
HMR_7345 | keratan sulfate I biosynthesis, precursor 10 + PAPS => H+ + keratan sulfate I biosynthesis, precursor 11 + PAP | Golgi apparatus | 2.8.2.- | CHST2 | -
HMR_7346 | keratan sulfate I biosynthesis, precursor 11 + UDP-galactose => H+ + keratan sulfate I biosynthesis, precursor 12 + UDP | Golgi apparatus | - | B4GALT1 or B4GALT2 or B4GALT5 or B4GALT3 | -
HMR_7347 | keratan sulfate I biosynthesis, precursor 12 + UDP-N-acetylglucosamine => H+ + keratan sulfate I biosynthesis, precursor 13 + UDP | Golgi apparatus | - | B3GNT7 or B3GNT2 or B4GAT1 or QTGAL or B3GNT4 or B3GNT3 | -
HMR_7348 | keratan sulfate I biosynthesis, precursor 13 + PAPS => H+ + keratan sulfate I biosynthesis, precursor 14 + PAP | Golgi apparatus | 2.8.2.- | CHST2 | -
HMR_7349 | keratan sulfate I biosynthesis, precursor 14 + UDP-galactose => H+ + keratan sulfate I biosynthesis, precursor 15 + UDP | Golgi apparatus | - | B4GALT1 or B4GALT2 or B4GALT5 or B4GALT3 | -
HMR_7350 | keratan sulfate I biosynthesis, precursor 15 + UDP-N-acetylglucosamine => H+ + keratan sulfate I biosynthesis, precursor 16 + UDP | Golgi apparatus | - | B3GNT7 or B3GNT2 or B4GAT1 or QTGAL or B3GNT4 or B3GNT3 | -
HMR_7351 | keratan sulfate I biosynthesis, precursor 16 + PAPS => H+ + keratan sulfate I biosynthesis, precursor 17 + PAP | Golgi apparatus | 2.8.2.- | CHST2 | -
HMR_7352 | keratan sulfate I biosynthesis, precursor 17 + UDP-galactose => H+ + keratan sulfate I biosynthesis, precursor 18 + UDP | Golgi apparatus | - | B4GALT1 or B4GALT2 or B4GALT5 or B4GALT3 | -
HMR_7353 | keratan sulfate I biosynthesis, precursor 18 + UDP-N-acetylglucosamine => H+ + keratan sulfate I biosynthesis, precursor 19 + UDP | Golgi apparatus | - | B3GNT7 or B3GNT2 or B4GAT1 or QTGAL or B3GNT4 or B3GNT3 | -
HMR_7354 | keratan sulfate I biosynthesis, precursor 19 + PAPS => H+ + keratan sulfate I biosynthesis, precursor 20 + PAP | Golgi apparatus | 2.8.2.- | CHST2 | -
HMR_7355 | keratan sulfate I biosynthesis, precursor 20 + UDP-galactose => H+ + keratan sulfate I biosynthesis, precursor 21 + UDP | Golgi apparatus | - | B4GALT1 or B4GALT2 or B4GALT5 or B4GALT3 | -
HMR_7356 | keratan sulfate I biosynthesis, precursor 21 + UDP-N-acetylglucosamine => H+ + keratan sulfate I biosynthesis, precursor 22 + UDP | Golgi apparatus | - | B3GNT7 or B3GNT2 or B4GAT1 or QTGAL or B3GNT4 or B3GNT3 | -
HMR_7357 | keratan sulfate I biosynthesis, precursor 22 + PAPS => H+ + keratan sulfate I biosynthesis, precursor 23 + PAP | Golgi apparatus | 2.8.2.- | CHST2 | -
HMR_7358 | keratan sulfate I biosynthesis, precursor 23 + UDP-galactose => H+ + keratan sulfate I biosynthesis, precursor 24 + UDP | Golgi apparatus | - | B4GALT1 or B4GALT2 or B4GALT5 or B4GALT3 | -
HMR_7359 | keratan sulfate I biosynthesis, precursor 24 + UDP-N-acetylglucosamine => H+ + keratan sulfate I biosynthesis, precursor 25 + UDP | Golgi apparatus | - | B3GNT7 or B3GNT2 or B4GAT1 or QTGAL or B3GNT4 or B3GNT3 | -
HMR_7360 | keratan sulfate I biosynthesis, precursor 25 + PAPS => H+ + keratan sulfate I biosynthesis, precursor 26 + PAP | Golgi apparatus | 2.8.2.- | CHST2 | -
HMR_7361 | keratan sulfate I biosynthesis, precursor 26 + UDP-galactose => H+ + keratan sulfate I biosynthesis, precursor 27 + UDP | Golgi apparatus | - | B4GALT1 or B4GALT2 or B4GALT5 or B4GALT3 | -
HMR_7362 | keratan sulfate I biosynthesis, precursor 27 + UDP-N-acetylglucosamine => H+ + keratan sulfate I biosynthesis, precursor 28 + UDP | Golgi apparatus | - | B3GNT7 or B3GNT2 or B4GAT1 or QTGAL or B3GNT4 or B3GNT3 | -
HMR_7363 | keratan sulfate I biosynthesis, precursor 28 + PAPS => H+ + keratan sulfate I biosynthesis, precursor 29 + PAP | Golgi apparatus | 2.8.2.- | CHST2 | -
HMR_7364 | keratan sulfate I biosynthesis, precursor 29 + UDP-galactose => H+ + keratan sulfate I biosynthesis, precursor 30 + UDP | Golgi apparatus | - | B4GALT1 or B4GALT2 or B4GALT5 or B4GALT3 | -
HMR_7365 | keratan sulfate I biosynthesis, precursor 30 + UDP-N-acetylglucosamine => H+ + keratan sulfate I biosynthesis, precursor 31 + UDP | Golgi apparatus | - | B3GNT7 or B3GNT2 or B4GAT1 or QTGAL or B3GNT4 or B3GNT3 | -
HMR_7366 | keratan sulfate I biosynthesis, precursor 31 + PAPS => H+ + keratan sulfate I biosynthesis, precursor 32 + PAP | Golgi apparatus | 2.8.2.- | CHST2 | -
HMR_7367 | keratan sulfate I biosynthesis, precursor 32 + UDP-galactose => H+ + keratan sulfate I biosynthesis, precursor 33 + UDP | Golgi apparatus | - | B4GALT1 or B4GALT2 or B4GALT5 or B4GALT3 | -
HMR_7368 | keratan sulfate I biosynthesis, precursor 33 + UDP-N-acetylglucosamine => H+ + keratan sulfate I biosynthesis, precursor 34 + UDP | Golgi apparatus | - | B3GNT7 or B3GNT2 or B4GAT1 or QTGAL or B3GNT4 or B3GNT3 | -
HMR_7369 | keratan sulfate I biosynthesis, precursor 34 + PAPS => H+ + keratan sulfate I biosynthesis, precursor 35 + PAP | Golgi apparatus | 2.8.2.- | CHST2 | -
HMR_7370 | keratan sulfate I biosynthesis, precursor 35 + UDP-galactose => H+ + keratan sulfate I biosynthesis, precursor 36 + UDP | Golgi apparatus | - | B4GALT1 or B4GALT2 or B4GALT5 or B4GALT3 | -
HMR_7371 | keratan sulfate I biosynthesis, precursor 36 + PAPS => H+ + keratan sulfate I + PAP | Golgi apparatus | 2.8.2.17, 2.8.2.21 | CHST3 or CHST7 or CHST1 | -
HMR_7442 | CMP-N-acetylneuraminate + core 2 => CMP + H+ + keratan sulfate II biosynthesis, precursor 1 | Golgi apparatus | 2.4.99.4 | ST3GAL1 or ST3GAL4 or ST3GAL2 | -
HMR_7443 | keratan sulfate II biosynthesis, precursor 1 + UDP-galactose => H+ + keratan sulfate II biosynthesis, precursor 2 + UDP | Golgi apparatus | - | B4GALT1 or B4GALT2 or B4GALT5 or B4GALT3 | -
HMR_7444 | keratan sulfate II biosynthesis, precursor 2 + UDP-N-acetylglucosamine => H+ + keratan sulfate II biosynthesis, precursor 3 + UDP | Golgi apparatus | - | B3GNT7 or B3GNT2 or B4GAT1 or QTGAL or B3GNT4 or B3GNT3 | -
HMR_7445 | keratan sulfate II biosynthesis, precursor 3 + UDP-galactose => H+ + keratan sulfate II biosynthesis, precursor 4 + UDP | Golgi apparatus | - | B4GALT1 or B4GALT2 or B4GALT5 or B4GALT3 | -
HMR_7446 | keratan sulfate II biosynthesis, precursor 4 + UDP-N-acetylglucosamine => H+ + keratan sulfate II biosynthesis, precursor 5 + UDP | Golgi apparatus | - | B3GNT7 or B3GNT2 or B4GAT1 or QTGAL or B3GNT4 or B3GNT3 | -
HMR_7447 | keratan sulfate II biosynthesis, precursor 5 + PAPS => H+ + keratan sulfate II biosynthesis, precursor 6 + PAP | Golgi apparatus | 2.8.2.- | CHST2 | -
HMR_7448 | keratan sulfate II biosynthesis, precursor 6 + UDP-galactose => H+ + keratan sulfate II biosynthesis, precursor 7 + UDP | Golgi apparatus | - | B4GALT1 or B4GALT2 or B4GALT5 or B4GALT3 | -
HMR_7449 | keratan sulfate II biosynthesis, precursor 7 + UDP-N-acetylglucosamine => H+ + keratan sulfate II biosynthesis, precursor 8 + UDP | Golgi apparatus | - | B3GNT7 or B3GNT2 or B4GAT1 or QTGAL or B3GNT4 or B3GNT3 | -
HMR_7450 | keratan sulfate II biosynthesis, precursor 8 + PAPS => H+ + keratan sulfate II biosynthesis, precursor 9 + PAP | Golgi apparatus | 2.8.2.- | CHST2 | -
HMR_7451 | keratan sulfate II biosynthesis, precursor 9 + UDP-galactose => H+ + keratan sulfate II biosynthesis, precursor 10 + UDP | Golgi apparatus | - | B4GALT1 or B4GALT2 or B4GALT5 or B4GALT3 | -
HMR_7452 | keratan sulfate II biosynthesis, precursor 10 + PAPS => H+ + keratan sulfate II (core 2-linked) + PAP | Golgi apparatus | 2.8.2.17, 2.8.2.21 | CHST3 or CHST7 or CHST1 | -
HMR_7471 | core 4 + 2 UDP-galactose => 2 H+ + keratan sulfate II (core 4-linked), biosynthesis, precursor 1 + 2 UDP | Golgi apparatus | - | B4GALT1 or B4GALT2 or B4GALT5 or B4GALT3 | -
HMR_7472 | CMP-N-acetylneuraminate + keratan sulfate II (core 4-linked), biosynthesis, precursor 1 => CMP + H+ + keratan sulfate II (core 4-linked), biosynthesis, precursor 2 | Golgi apparatus | 2.4.99.4 | ST3GAL1 or ST3GAL4 or ST3GAL2 | -
HMR_7473 | keratan sulfate II (core 4-linked), biosynthesis, precursor 2 + UDP-N-acetylglucosamine => H+ + keratan sulfate II (core 4-linked), biosynthesis, precursor 3 + UDP | Golgi apparatus | - | B3GNT7 or B3GNT2 or B4GAT1 or QTGAL or B3GNT4 or B3GNT3 | -
HMR_7474 | keratan sulfate II (core 4-linked), biosynthesis, precursor 3 + UDP-galactose => H+ + keratan sulfate II (core 4-linked), biosynthesis, precursor 4 + UDP | Golgi apparatus | - | B4GALT1 or B4GALT2 or B4GALT5 or B4GALT3 | -
HMR_7475 | keratan sulfate II (core 4-linked), biosynthesis, precursor 4 + UDP-N-acetylglucosamine => H+ + keratan sulfate II (core 4-linked), biosynthesis, precursor 5 + UDP | Golgi apparatus | - | B3GNT7 or B3GNT2 or B4GAT1 or QTGAL or B3GNT4 or B3GNT3 | -
HMR_7476 | keratan sulfate II (core 4-linked), biosynthesis, precursor 5 + PAPS => H+ + keratan sulfate II (core 4-linked), biosynthesis, precursor 6 + PAP | Golgi apparatus | 2.8.2.- | CHST2 | -
HMR_7477 | keratan sulfate II (core 4-linked), biosynthesis, precursor 6 + UDP-galactose => H+ + keratan sulfate II (core 4-linked), biosynthesis, precursor 7 + UDP | Golgi apparatus | - | B4GALT1 or B4GALT2 or B4GALT5 or B4GALT3 | -
HMR_7478 | keratan sulfate II (core 4-linked), biosynthesis, precursor 7 + UDP-N-acetylglucosamine => H+ + keratan sulfate II (core 4-linked), biosynthesis, precursor 8 + UDP | Golgi apparatus | - | B3GNT7 or B3GNT2 or B4GAT1 or QTGAL or B3GNT4 or B3GNT3 | -
HMR_7479 | keratan sulfate II (core 4-linked), biosynthesis, precursor 8 + PAPS => H+ + keratan sulfate II (core 4-linked), biosynthesis, precursor 9 + PAP | Golgi apparatus | 2.8.2.- | CHST2 | -
HMR_7480 | keratan sulfate II (core 4-linked), biosynthesis, precursor 9 + UDP-galactose => H+ + keratan sulfate II (core 4-linked), biosynthesis, precursor 10 + UDP | Golgi apparatus | - | B4GALT1 or B4GALT2 or B4GALT5 or B4GALT3 | -
HMR_7481 | keratan sulfate II (core 4-linked), biosynthesis, precursor 10 + PAPS => H+ + keratan sulfate II (core 4-linked) + PAP | Golgi apparatus | 2.8.2.17, 2.8.2.21 | CHST3 or CHST7 or CHST1 | -

Subsystem: Keratan sulfate biosynthesis